Citric Acid Cycle in Corynebacterium lactis RW2-5
Subsystem of KBase model GCF_001274895.1, a genome-scale metabolic model of Corynebacterium lactis RW2-5. It holds 3 reactions and 3 genes.
The model file names no subsystems; reactions are grouped by the subsystem or pathway that their identifiers have in BiGG, VMH, KEGG or MetaCyc, so a group may be only a fragment of its pathway.

reaction | equation | compartment | EC | gene rule | PMID
fumarate reductase | Fumarate + 2-Demethylmenaquinol 8 ⇌ Succinate + 2-Demethylmenaquinone 8 | cytosol | 1.3.99.1 | CLAC_RS01285 or (CLAC_RS01285 and CLAC_RS01290) | -
fumarate reductase | Fumarate + Menaquinol 8 ⇌ Succinate + Menaquinone 8 | cytosol | 1.3.99.1 | CLAC_RS01285 or (CLAC_RS01285 and CLAC_RS01290) | -
Malate dehydrogenase (menaquinone 8 as acceptor) | L-Malate + Menaquinone 8 → Oxaloacetate + Menaquinol 8 | cytosol | 1.1.99.16 | CLAC_RS05180 | -